Lactobacillus salivarius strain CCuG47826 (Tjmoutinho/Lactobacillus): Lysine biosynthesis
Organism: Ligilactobacillus salivarius
7 reactions and 4 genes.
The model file names no subsystems; reactions are grouped by the subsystem or pathway that their identifiers have in BiGG, VMH, KEGG or MetaCyc, so a group may be only a fragment of its pathway.

1. N6-Acetyl-LL-2,6-diaminoheptanedioate amidohydrolase, EC 3.5.1.47
   H2O + N-acetyl-LL-2,6-diaminopimelate <-> Acetate + LL-2,6-Diaminopimelate  (cytosol)
   Genes: 1624__SBML_DOT<SBML_DOT__peg_._1670

2. LL-2,6-Diaminoheptanedioate 2-epimerase, EC 5.1.1.7
   LL-2,6-Diaminopimelate <-> meso-2,6-Diaminopimelate  (cytosol)
   Genes: 1624__SBML_DOT<SBML_DOT__peg_._99

3. meso-2,6-diaminoheptanedioate carboxy-lyase (L-lysine-forming), EC 4.1.1.20
   H+ + meso-2,6-Diaminopimelate <-> CO2 + L-Lysine  (cytosol)
   Genes: 1624__SBML_DOT<SBML_DOT__peg_._245

4. UDP-N-acetylmuramoyl-L-alanyl-D-glutamate:(L)-meso-2,6-diaminoheptanedioate gamma-ligase (ADP-forming), EC 6.3.2.13
   ATP + meso-2,6-Diaminopimelate + UDP-N-acetylmuramoyl-L-alanyl-D-glutamate -> ADP + Phosphate + H+ + UDP-N-acetylmuramoyl-L-alanyl-D-gamma-glutamyl-meso-2-6-diaminopimelate  (cytosol)

5. UDP-N-acetylmuramoyl-L-alanyl-D-glutamyl-meso-2,6-diaminoheptanedioate:D-alanyl-D-alanine ligase(ADP-forming), EC 6.3.2.10, 6.3.2.15
   ATP + Ala-Ala + UDP-N-acetylmuramoyl-L-alanyl-D-gamma-glutamyl-meso-2-6-diaminopimelate -> ADP + Phosphate + H+ + UDP-N-acetylmuramoyl-L-alanyl-D-glutamyl-6-carboxy-L-lysyl-D-alanyl- D-alanine  (cytosol)

6. rxn03012, EC 3.5.99.-
   L-2-Amino-6-oxopimelate -> H2O + H+ + tetrahydrodipicolinate  (cytosol)

7. Acetyl-CoA:L-2,3,4,5-tetrahydrodipicolinate N2-acetyltransferase, EC 2.3.1.89
   H2O + Acetyl-CoA + tetrahydrodipicolinate <-> CoA + L-2-Acetamido-6-oxopimelate  (cytosol)
   Genes: 1624__SBML_DOT<SBML_DOT__peg_._1669